One subsystem of Nostoc-punctiforme (paromita98/RECONSTRUCTION-OF-GENOME-SCALE-METABOLIC-MODEL), a genome-scale metabolic model of Nostoc punctiforme: 10 reactions and 5 genes.

reaction | equation | compartment | EC | gene rule | PMID
glutamate racemase | L-Glutamate ⇌ D-Glutamate | cytosol | 5.1.1.3 | NC_010628_1_2272685_2273449 | -
UDP-N-acetylmuramoyl-L-alanine:D-glutamate ligase(ADP-forming) | ATP + D-Glutamate + UDP-N-acetylmuramoyl-L-alanine → Phosphate + H+ + ADP + UDP-N-acetylmuramoyl-L-alanyl-D-glutamate | cytosol | 6.3.2.9 | - | -
UDP-N-acetylmuramoyl-L-alanyl-D-glutamate:L-lysine gamma-ligase (ADP-forming) | ATP + L-Lysine + UDP-N-acetylmuramoyl-L-alanyl-D-glutamate → Phosphate + H+ + ADP + UDP-N-acetylmuramoyl-L-alanyl-D-glutamyl-L-lysine | cytosol | 6.3.2.7 | - | -
UDP-N-acetylmuramoyl-L-alanyl-D-glutamyl-L-lysine:alanyl-D-alanine ligase (ADP-forming) | ATP + Ala-Ala + UDP-N-acetylmuramoyl-L-alanyl-D-glutamyl-L-lysine → Phosphate + H+ + ADP + UDP-N-acetylmuramoyl-L-alanyl-D-glutamyl-L-lysyl-D-alanyl-D-alanine | cytosol | 6.3.2.10 | - | -
Phosphoenolpyruvate:UDP-N-acetyl-D-glucosamine 1-carboxyvinyl-transferase | Phosphoenolpyruvate + UDP-N-acetylglucosamine → Phosphate + UDP-N-acetylglucosamine enolpyruvate | cytosol | 2.5.1.7 | NC_010628_1_7075951_7074686 | -
UDP-N-acetylmuramate:NADP+ oxidoreductase | H+ + NADH + UDP-N-acetylglucosamine enolpyruvate → NAD + UDP-MurNAc | cytosol | 1.3.1.98, 1.1.1.158 | NC_010628_1_547475_548314 | -
UDP-N-acetylmuramate:L-alanine ligase (ADP-forming) | ATP + L-Alanine + UDP-MurNAc → Phosphate + H+ + ADP + UDP-N-acetylmuramoyl-L-alanine | cytosol | 6.3.2.8 | NC_010628_1_545802_547160 | -
UDP-N-acetylmuramate:NADP+ oxidoreductase | H+ + NADPH + UDP-N-acetylglucosamine enolpyruvate → NADP + UDP-MurNAc | cytosol | 1.3.1.98, 1.1.1.158 | NC_010628_1_547475_548314 | -
D-AlanineD-Alanine ligase (ADP-forming) | ATP + 2 D-Alanine → Phosphate + H+ + ADP + Ala-Ala | cytosol | 6.3.2.4 | NC_010628_1_8229909_8228818 | -
UDP-N-acetylmuramoyl-L-alanyl-D-glutamyl-meso-2,6-diaminoheptanedioate:D-alanyl-D-alanine ligase(ADP-forming) | ATP + Ala-Ala + UDP-N-acetylmuramoyl-L-alanyl-D-gamma-glutamyl-meso-2-6-diaminopimelate → Phosphate + H+ + ADP + UDP-N-acetylmuramoyl-L-alanyl-D-glutamyl-6-carboxy-L-lysyl-D-alanyl- D-alanine | cytosol | 6.3.2.10 | - | -

Genes: NC_010628_1_2272685_2273449, NC_010628_1_7075951_7074686, NC_010628_1_8229909_8228818, NC_010628_1_547475_548314, NC_010628_1_545802_547160

Subsystem: UDP-N-acetylmuramoyl-pentapeptide biosynthesis II (lysine-containing)